Cardiolipin Biosynthesis CL(10:0/15:0/22:1(9Z)/23:1(11Z)) (PW004890)

Organism: Saccharomyces cerevisiae S288C
Source: YMDB

Reactions of these enzymes among the pathway's metabolites
1. PA(10:0/15:0) + Hydrogen Ion + Cytidine triphosphate => Pyrophosphate + CDP-DG(10:0/15:0); enzyme: Phosphatidate cytidylyltransferase (CDS1), Phosphatidate cytidylyltransferase, mitochondrial (TAM41)
2. CDP-DG(10:0/15:0) + Glycerol 3-phosphate => PGP(16:0/16:0) + Hydrogen Ion + Cytidine monophosphate; enzyme: CDP-diacylglycerol--glycerol-3-phosphate 3-phosphatidyltransferase (PGS1)
3. PGP(16:0/16:0) + water => phosphate + PG(16:0/16:0); enzyme: Phosphatidylglycerophosphatase GEP4, mitochondrial (GEP4)
4. PG(16:0/16:0) + CDP-DG(22:1(9Z)/23:1(11Z)) => Cytidine monophosphate + Hydrogen Ion + CL(10:0/15:0/22:1(9Z)/23:1(11Z)); enzyme: Cardiolipin synthase (CRD1)
5. CL(10:0/15:0/22:1(9Z)/23:1(11Z)) => 1-MLCL(0:0/16:0/16:0/16:0); enzyme: Cld1p (N1P9W4)
6. 2-MLCL(16:0/16:0/16:0/0:0) => CL(10:0/15:0/22:1(9Z)/23:1(11Z)); enzyme: Taz1p (N1NWI7)

Proteins
Probable 1-acyl-sn-glycerol-3-phosphate acyltransferase (SLC1, YDL052C, P33333); Glycerol-3-phosphate O-acyltransferase 1 (GPT1, YBL011W, P32784); Glycerol-3-phosphate O-acyltransferase 2 (GPT2, YKR067W, P36148); Lysophospholipid acyltransferase (ALE1, YOR175C, Q08548); CDP-diacylglycerol--glycerol-3-phosphate 3-phosphatidyltransferase (PGS1, YCL004W, P25578); Phosphatidate cytidylyltransferase (CDS1, YBR029C, P38221); Cardiolipin synthase (CRD1, YDL142C, Q07560); Lipase 5 (TGL5, YOR081C, Q12043); Lipase 4 (TGL4, YKR089C, P36165); Phosphatidylglycerophosphatase GEP4, mitochondrial (GEP4, YHR100C, P38812); Taz1p (N1NWI7); Cld1p (N1P9W4); Mitochondrial distribution and morphology protein 35 (MDM35, YKL053C-A, O60200); Mitochondrial distribution and morphology protein 10 (MDM10, YAL010C, P18409); Maintenance of mitochondrial morphology protein 1 (MMM1, YLL006W, P41800); Mitochondrial distribution and morphology protein 34 (MDM34, YGL219C, P53083); Phosphatidate cytidylyltransferase, mitochondrial (TAM41, YGR046W, P53230); Protein UPS1, mitochondrial (UPS1, YLR193C, Q05776); Lysophosphatidic acid:oleoyl-CoA acyltransferase 1 (LOA1, YPR139C, Q06508); Mitochondrial distribution and morphology protein 12 (MDM12, YOL009C, Q92328)

Metabolites
Coenzyme A; Glycerol 3-phosphate; Pyrophosphate; LPA(16:0/0:0); Cytidine triphosphate; Palmityl-CoA; Dihydroxyacetone phosphate; Cytidine monophosphate; NADPH; NADP; hexadec-2-enoyl-CoA; palmitoyl-CoA; hydron; water; phosphate; PA(16:0/16:1(9Z)); CL(10:0/15:0/22:1(9Z)/23:1(11Z)); 1-MLCL(0:0/16:0/16:0/16:0); 2-MLCL(16:0/16:0/16:0/0:0); CDP-DG(10:0/15:0); CDP-DG(22:1(9Z)/23:1(11Z)); PA(10:0/15:0); PGP(16:0/16:0); PG(16:0/16:0); Glycerone phosphate